Pentose phosphate pathway in Escherichia coli P0304816 5
Subsystem of AGORA2 Escherichia coli P0304816 5, a genome-scale metabolic model of Escherichia coli P0304816 5, version 2.01. It holds 28 reactions and 21 genes.

- 5-Dehydro-D-gluconate + proton + Nicotinamide adenine dinucleotide phosphate - reduced ⇌ D-gluconate + Nicotinamide adenine dinucleotide phosphate in the cytosol. 5-dehydro-D-gluconate reductase (EC 1.1.1.69), no gene assigned. MetaNetX MNXR7181.
- ATP + D-gluconate → 6-Phospho-D-gluconate + ADP + proton in the cytosol. gluconokinase (EC 2.7.1.12), encoded by ECP03048165_RS20945. Rhea 19436; KEGG R01737; MetaNetX MNXR100390.
- 6-Phospho-D-gluconate → 2-Dehydro-3-deoxy-D-gluconate 6-phosphate + Water in the cytosol. 6-phosphogluconate dehydratase (EC 4.2.1.12), encoded by 1116181.3.2428_2.peg. MetaNetX MNXR1874.
- 2-Dehydro-3-deoxy-D-gluconate 6-phosphate → Glyceraldehyde 3-phosphate + Pyruvate in the cytosol. 2-dehydro-3-deoxy-phosphogluconate aldolase (EC 4.1.2.14), no gene assigned.
- 2-deoxy-D-ribose 5-phosphate(2-) ⇌ Acetaldehyde + Glyceraldehyde 3-phosphate in the cytosol. 2-Deoxy-D-ribose-5-phosphate acetaldehyde-lyase (EC 4.1.2.4), encoded by ECP03048165_RS26650. MetaNetX MNXR50871.
- Glyceraldehyde 3-phosphate + Sedoheptulose 7-phosphate ⇌ D-Erythrose 4-phosphate + D-Fructose 6-phosphate in the cytosol. Transaldolase (EC 2.2.1.2), encoded by 1116181.3.3081_41.peg or 1116181.3.5246_41.peg. KEGG R01827; MetaNetX MNXR104715.
- Sedoheptulose 1,7-bisphosphate ⇌ Dihydroxyacetone phosphate + D-Erythrose 4-phosphate in the cytosol. Sedoheptulose 1,7-bisphosphate D-glyceraldehyde-3-phosphate-lyase (EC 4.1.2.13), encoded by (ECP03048165_RS18485 or ECP03048165_RS29960) or ECP03048165_RS13795. MetaNetX MNXR2186.
- D-Erythrose 4-phosphate + D-xylulose 5-phosphate(2-) ⇌ D-Fructose 6-phosphate + Glyceraldehyde 3-phosphate in the cytosol. Transketolase (EC 2.2.1.1), encoded by 1116181.3.3082_42.peg or 1116181.3.3600_42.peg. KEGG R01830; MetaNetX MNXR104869.
- alpha-D-Ribose 5-phosphate + D-xylulose 5-phosphate(2-) ⇌ Glyceraldehyde 3-phosphate + Sedoheptulose 7-phosphate in the cytosol. Transketolase (EC 2.2.1.1), encoded by 1116181.3.3082_42.peg or 1116181.3.3600_42.peg. MetaNetX MNXR104868.
- ATP + Sedoheptulose 7-phosphate → ADP + proton + Sedoheptulose 1,7-bisphosphate in the cytosol. ATPSedoheptulose 7-phosphate 1-phosphotransferase (EC 2.7.1.11), encoded by ECP03048165_RS23765. MetaNetX MNXR4174.
- 6-Phospho-D-gluconate + Nicotinamide adenine dinucleotide phosphate → Carbon dioxide + Nicotinamide adenine dinucleotide phosphate - reduced + D-ribulose 5-phosphate(2-) in the cytosol. Phosphogluconate Dehydrogenase (EC 1.1.1.351, 1.1.1.44), encoded by 1116181.3.2599_18.peg. Rhea 10119; KEGG R01528; MetaNetX MNXR100389.
- D-ribulose 5-phosphate(2-) ⇌ D-xylulose 5-phosphate(2-) in the cytosol. Ribulose 5-Phosphate 3-Epimerase (EC 5.1.3.1), encoded by ECP03048165_RS20670. KEGG R01529; MetaNetX MNXR104083.
- alpha-D-Ribose 5-phosphate ⇌ D-ribulose 5-phosphate(2-) in the cytosol. Ribose-5-Phosphate Isomerase (EC 5.3.1.6), no gene assigned. MetaNetX MNXR104084.
- ATP + 2-deoxy-D-ribose → 2-deoxy-D-ribose 5-phosphate(2-) + ADP + proton in the cytosol. Deoxyribokinase (EC 2.7.1.15), encoded by ECP03048165_RS22660. Rhea 30874; KEGG R02750; MetaNetX MNXR97781.
- 2-Deoxy-D-ribose 1-phosphate ⇌ 2-deoxy-D-ribose 5-phosphate(2-) in the cytosol. 2-Deoxy-D-Ribose 1-Phosphate 1, 5-Phosphomutase Ec:5.4.2.7, encoded by ECP03048165_RS26660. MetaNetX MNXR4396.
- beta-D-glucose 6-phosphate + Nicotinamide adenine dinucleotide phosphate ⇌ 6-phospho-D-glucono-1,5-lactone + proton + Nicotinamide adenine dinucleotide phosphate - reduced in the cytosol. beta-D-Glucose-6-phosphateNADP+ 1-oxoreductase (EC 1.1.1.49), encoded by 1116181.3.2429_46.peg. MetaNetX MNXR2456.
- 6-phospho-D-glucono-1,5-lactone + Water → 6-Phospho-D-gluconate + proton in the cytosol. 6-Phosphogluconolactonase (EC 3.1.1.31), encoded by 1116181.3.2971_32.peg. Rhea 12559; KEGG R02035; MetaNetX MNXR102539.
- D-Glucose 6-phosphate + Nicotinamide adenine dinucleotide phosphate → 6-phospho-D-glucono-1,5-lactone + proton + Nicotinamide adenine dinucleotide phosphate - reduced in the cytosol. glucose 6-phosphate dehydrogenase, encoded by 1116181.3.2429_46.peg.
- D-glucose [periplasm] + Water [periplasm] + Ubiquinone-8 [cytosol] → D-gluconate [periplasm] + proton [periplasm] + Ubiquinol-8 [cytosol]. Glucose dehydrogenase (ubiquinone-8 as acceptor), periplasmatic, no gene assigned.
- beta D-glucose + Menaquinone 8 ⇌ Gluconolactone + Menaquinol 8 in the cytosol. beta-D-Glucose:quinone 1-oxoreductase (menaquinone), encoded by 1116181.3.497_17.peg.
- beta D-glucose + Ubiquinone-8 → Gluconolactone + Ubiquinol-8 in the cytosol. beta-D-Glucose:quinone 1-oxoreductase (ubiquinone), irreversible, encoded by 1116181.3.497_17.peg.
- 5-Dehydro-D-gluconate + proton + Nicotinamide adenine dinucleotide - reduced ⇌ L-Idonate + Nicotinamide adenine dinucleotide in the cytosol. L-idonate 5-dehydrogenase (EC 1.1.1.264), no gene assigned. MetaNetX MNXR21918.
- alpha-D-Ribose 1-phosphate ⇌ alpha-D-Ribose 5-phosphate in the cytosol. Phosphopentomutase (EC 5.4.2.-, 5.4.2.2, 5.4.2.7), encoded by ECP03048165_RS26660. MetaNetX MNXR103115.
- ATP + alpha-D-Ribose 5-phosphate ⇌ AMP + proton + 5-Phospho-alpha-D-ribose 1-diphosphate in the cytosol. Phosphoribosylpyrophosphate Synthetase (EC 2.7.6.1), encoded by ECP03048165_RS09055. MetaNetX MNXR103215.
- ATP + D-ribose → ADP + proton + alpha-D-Ribose 5-phosphate in the cytosol. Ribokinase (EC 2.7.1.15), encoded by ECP03048165_RS22660. MetaNetX MNXR103431.
- ATP + D-ribulose → ADP + proton + D-ribulose 5-phosphate(2-) in the cytosol. D-Ribulokinase (EC 2.7.1.47), encoded by ECP03048165_RS02415.
- ATP + L-Ribulose → ADP + proton + L-Ribulose 5-phosphate in the cytosol. L-ribulokinase (L-ribulose) (EC 2.7.1.16), encoded by ECP03048165_RS02415. MetaNetX MNXR5448.
- ATP + D-xylulose → ADP + proton + D-xylulose 5-phosphate(2-) in the cytosol. Xylulokinase (EC 2.7.1.17), encoded by ECP03048165_RS21640. KEGG R01639; MetaNetX MNXR105255.

Genes: ECP03048165_RS22660, ECP03048165_RS26650, 1116181.3.2428_2.peg, ECP03048165_RS18485, ECP03048165_RS29960, ECP03048165_RS13795, 1116181.3.2429_46.peg, 1116181.3.2599_18.peg, ECP03048165_RS20945, 1116181.3.497_17.peg, ECP03048165_RS23765, 1116181.3.2971_32.peg, ECP03048165_RS26660, ECP03048165_RS09055, ECP03048165_RS02415, ECP03048165_RS20670, 1116181.3.3081_41.peg, 1116181.3.5246_41.peg, 1116181.3.3082_42.peg, 1116181.3.3600_42.peg, ECP03048165_RS21640